blankName (saracardoso/Metabolic_Models): Artificial reactions
Organism: Homo sapiens
9 reactions.

- NADP+ [cytosol] + NADPH [nucleus] <-> NADP+ [nucleus] + NADPH [cytosol]. MAR09725, no gene assigned.
- (1aalpha,2beta,3alpha,11calpha)-1a,2,3,11c-tetrahydro-6,11-dimethylbenzo[6,7]phenanthro[3,4-b]oxirene-2,3-diol [cytosol] + (1R)-hydroxy-(2R)-glutathionyl-1,2-dihydronaphthalene [cytosol] + (1S)-hydroxy-(2S)-glutathionyl-1,2-dihydronaphthalene [cytosol] + 1,2-dihydroxy-3,4-epoxy-1,2,3,4-tetrahydronaphthalene [cytosol] + 1,2-naphthoquinone [cytosol] + 1,4-naphthoquinone [cytosol] + 1-naphthylamine [cytosol] + 1-nitro-5,6-dihydroxy-dihydronaphthalene [cytosol] + 1-nitro-5-glutathionyl-6-hydroxy-5,6-dihydronaphthalene [cytosol] + 1-nitro-5-hydroxy-6-glutathionyl-5,6-dihydronaphthalene [cytosol] + 1-nitro-7-glutathionyl-8-hydroxy-7,8-dihydronaphthalene [cytosol] + 1-nitro-7-hydroxy-8-glutathionyl-7,8-dihydronaphthalene [cytosol] + 2,2-dichloro-1,1-ethanediol [cytosol] + 2,3-dihydro-2-S-glutathionyl-3-hydroxy bromobenzene [cytosol] + 2-bromophenol [cytosol] + 3,4-dihydro-3-hydroxy-4-S-glutathionyl bromobenzene [cytosol] + 3-succinoylpyridine [cytosol] + 4-(methylnitrosamino)-1-(1-oxido-3-pyridinyl)-1-butanone [cytosol] + 4-(methylnitrosamino)-1-(3-pyridyl)-1-butanol glucuronide [cytosol] + 4-(methylnitrosamino)-1-(3-pyridyl-N-oxide)-1-butanol [cytosol] + 4,5-dihydro-4-hydroxy-5-S-glutathionyl-benzo[a]pyrene [cytosol] + 4-bromo-3,5-cyclohexadiene-1,2-dione [cytosol] + 6-[2,3-dihydroxy-1-(hydroxymethyl)propyl]-1,2-dihydro-7-hydroxy-9-methoxy-cyclopenta[c][1]benzopyran-3,4-dione [cytosol] + 7,8-dihydro-7-hydroxy-8-S-glutathionyl-benzo[a]pyrene [cytosol] + 7-hydroxymethyl-12-methylbenz[a]anthracene sulfate [cytosol] + 9-hydroxybenzo[a]pyrene-4,5-oxide [cytosol] + aflatoxin B1-endo-8,9-epoxide [cytosol] + aflatoxin B1-exo-8,9-epoxide-GSH [cytosol] + aflatoxin M1-8,9-epoxide [cytosol] + aflatoxin Q1 [cytosol] + benzo[a]pyrene-7,8-dihydrodiol-9,10-oxide [cytosol] + dichloroacetate [cytosol] + gamma-hydroxy-3-pyridinebutanoate [cytosol] + 2 hydrobromic acid [cytosol] + hydrochloride [cytosol] + nitrogen [cytosol] + NNAL-N-glucuronide [cytosol] + N-nitrosomethanamine [cytosol] + S-(1,2-dichlorovinyl)glutathione [cytosol] + S-(2,2-dichloro-1-hydroxy)ethyl glutathione [cytosol] + S-(2-hydroxyethyl)glutathione [cytosol] + trans-5,6-dihydro-5,6-dihydroxy-7,12-dimethylbenz[a]anthracene [cytosol] + trichloroethanol glucuronide [cytosol] -> xenobiotics [extracellular]. MAR00035, no gene assigned.
- (11R)-HPETE [cytosol] + (13E)-11alpha-hydroxy-9,15-dioxoprost-13-enoate [cytosol] + (13E)-tetranor-16-carboxy-LTE4 [peroxisome] + (18R)-hydroxy-(5Z,8Z,11Z,14Z,16E)-eicosapentaenoic acid [cytosol] + 10,11-dihydro-12R-hydroxy-LTC4 [cytosol] + 10,11-dihydro-12R-hydroxy-LTC4 [mitochondria] + 10,11-dihydro-12R-hydroxy-LTC4 [peroxisome] + 10-HETE [cytosol] + 10-HETE [endoplasmic reticulum] + 10-hydroxy-octadec-(12Z)-enoate-9-beta-D-glucuronide [cytosol] + 10-hydroxy-octadec-(12Z)-enoate-9-beta-D-glucuronide [endoplasmic reticulum] + 11,12,15-THETA [cytosol] + 11,12-DHET [cytosol] + 11,12-dihydroxy-(5E,7E,9E,14Z)-eicosatetraenoate [cytosol] + 11,14,15-THETA [cytosol] + 11,15-cyclo-8,12,14-trihydroxy-(5Z,9E)-eicosadienoic acid [cytosol] + 11beta-hydroxyandrost-4-ene-3,17-dione [cytosol] + 11beta-hydroxyandrost-4-ene-3,17-dione [mitochondria] + 11beta-hydroxyandrost-4-ene-3,17-dione [endoplasmic reticulum] + 11-dehydro-thromboxane B2 [cytosol] + 11-HETE [cytosol] + 11-HpODE [cytosol] + 11-trans-LTE4 [cytosol] + 12(R)-HPETE [cytosol] + 12(S)-HHT [cytosol] + 12,20-diHETE [cytosol] + 12,20-diHETE [endoplasmic reticulum] + 12,20-dioxo-LTB4 [cytosol] + 12-epi-LTB4 [cytosol] + 12-hetre [cytosol] + 12-hydroperoxyeicosatetraenoate-glyceryl-ester [cytosol] + 12-hydroxy-13-O-D-glucuronoside-octadec-(9Z)-enoate [cytosol] + 12-hydroxy-13-O-D-glucuronoside-octadec-(9Z)-enoate [endoplasmic reticulum] + 12-hydroxy-arachidonate [endoplasmic reticulum] + 12-O-D-glucuronoside-13-hydroxyoctadec-(9Z)-enoate [cytosol] + 12-O-D-glucuronoside-13-hydroxyoctadec-(9Z)-enoate [endoplasmic reticulum] + 12-oxo-10,11-dihydro-20-COOH-LTB4 [cytosol] + 12-oxo-10,11-dihydro-20-COOH-LTB4 [endoplasmic reticulum] + 12-oxo-c-LTB3 [endoplasmic reticulum] + 12-oxoETE [cytosol] + 13(S)-HODE [cytosol] + 13,14-dihydro-15-keto-PGD2 [cytosol] + 13,14-dihydro-lipoxin A4 [cytosol] + 13-cis-retinoyl-beta-D-glucuronide [endoplasmic reticulum] + 13-HETE [cytosol] + 14,15-DHET [cytosol] + 14,15-EET [endoplasmic reticulum] + 15(S)-HEPE [cytosol] + 15(S)-HETrE [cytosol] + 15-deoxy-delta-12,14-PGD2 [cytosol] + 15-deoxy-delta-12,14-PGJ2 [cytosol] + 15-deoxy-PGD2 [cytosol] + 15-epi-lipoxin A4 [cytosol] + 15-epi-lipoxin A4 [peroxisome] + 15-epi-lipoxin A4 [endoplasmic reticulum] + 15-epi-lipoxin A5 [cytosol] + 15-epi-lipoxin A5 [peroxisome] + 15-epi-lipoxin A5 [endoplasmic reticulum] + 15-epi-lipoxin B4 [cytosol] + 15-epi-lipoxin B4 [peroxisome] + 15-epi-lipoxin B4 [endoplasmic reticulum] + 15-epi-lipoxin B5 [cytosol] + 15-epi-lipoxin B5 [peroxisome] + 15-epi-lipoxin B5 [endoplasmic reticulum] + 15-keto-prostaglandin F2alpha [cytosol] + 15-oxo-prostaglandin E2-glyceryl ester [cytosol] + 16(R)-HETE [cytosol] + 16,18-oxo-18-CoA-dinor-LTE4 [peroxisome] + 17-HETE [cytosol] + 18-COOH-LTB4 [mitochondria] + 18-COOH-LTE4 [peroxisome] + 18-HETE [cytosol] + 18-hydroxy-arachidonate [endoplasmic reticulum] + 19(S)-HETE [cytosol] + 20-hydroxy-5S-HETE [cytosol] + 20-hydroxy-LTB5 [cytosol] + 20-hydroxy-LTB5 [endoplasmic reticulum] + 20-OH-hepoxilin A3 [cytosol] + 20-OH-hepoxilin A3 [endoplasmic reticulum] + 20-trihydroxy-LTB4 [cytosol] + 3(S),10(R)-OH-octadeca-6-trans-4,12-cis-trienoate [mitochondria] + 3(S),10(R)-OH-octadeca-6-trans-4,12-cis-trienoate [peroxisome] + 5(S),6(S)-epoxy-15(R)-HEPE [nucleus] + 5(S)-HEPE [peroxisome] + 5(S)-HpEPE [nucleus] + 5,12,18R-TriHEPE [cytosol] + 5,12,20-TriHETE [cytosol] + 5,12-dihydroxy-(6E)-LTB5 [cytosol] + 5,15-DiHETE [cytosol] + 5,6-DHET [cytosol] + 5,6-EET [endoplasmic reticulum] + 5,6-epoxy-(8Z)-tetradecenoic acid [cytosol] + 5-oxo-12(R)-hydroxy-eicosa-(8E,10E,14Z)-trienoyl-CoA [cytosol] + 5-oxo-12(R)-hydroxy-eicosa-(8E,10E,14Z)-trienoyl-CoA [endoplasmic reticulum] + 5-oxo-12(S)-hydroxy-eicosa-(8E,10E,14Z)-trienoyl-CoA [cytosol] + 5-oxo-12(S)-hydroxy-eicosa-(8E,10E,14Z)-trienoyl-CoA [endoplasmic reticulum] + 6,7-dihydro-12-epi-LTB4 [cytosol] + 6,7-dihydro-12-epi-LTB4 [mitochondria] + 6,7-dihydro-12-epi-LTB4 [peroxisome] + 6,7-dihydro-LTB4 [cytosol] + 6,7-dihydro-LTB4 [mitochondria] + 6,7-dihydro-LTB4 [peroxisome] + 6,7-dihydro-LTB4 [endoplasmic reticulum] + 6-oxo-prostaglandin E1 [cytosol] + 6-oxo-prostaglandin F1alpha [endoplasmic reticulum] + 6-trans-12-epi-LTB4 [cytosol] + 6-trans-12-epi-LTB4 [mitochondria] + 6-trans-12-epi-LTB4 [peroxisome] + 6-trans-LTB4 [cytosol] + 6-trans-LTB4 [mitochondria] + 6-trans-LTB4 [peroxisome] + 7-HETE [cytosol] + 8(S)-HETE [cytosol] + 8,9-DHET [cytosol] + 8,9-EET [endoplasmic reticulum] + 8,9-epoxy-(5Z)-tetradecenoic acid [cytosol] + 8-HETE [cytosol] + 9-HETE [cytosol] + hepoxilin A3-c [cytosol] + hepoxilin A3-c [peroxisome] + leukotriene D5 [cytosol] + lipoxin A4 [nucleus] + lipoxin A4 [peroxisome] + lipoxin A4 [endoplasmic reticulum] + lipoxin B4 [peroxisome] + lipoxin B4 [endoplasmic reticulum] + malonic-dialdehyde [cytosol] + N-acetyl-LTE4 [cytosol] + N-acetyl-LTE4 [nucleus] + omega-carboxy-trinor-LTB4 [mitochondria] + omega-carboxy-trinor-LTB4 [peroxisome] + prostaglandin E2 [endoplasmic reticulum] + prostaglandin E3 [nucleus] + prostaglandin H1 [endoplasmic reticulum] + prostaglandin J2 [endoplasmic reticulum] + prostaglandin-PGB2-glyceryl ester [cytosol] + prostaglandin-PGE2-1-glyceryl ester [cytosol] + prostaglandin-PGE2-3-glyceryl ester [cytosol] + S-(11-hydroxy-9-deoxy-delta12-PGD2)-glutathione [cytosol] + S-(11-OH-9-deoxy-delta9,12-PGD2)-glutathione [cytosol] + S-(PGA1)-glutathione [cytosol] + S-(PGA2)-glutathione [cytosol] + S-(PGJ2)-glutathione [cytosol] + trioxilin A3 [cytosol] + trioxilin A3 [peroxisome] + trioxilin A3 [endoplasmic reticulum] + trioxilin B3 [cytosol] -> arachidonate derivatives [extracellular]. MAR00036, no gene assigned.
- 16alpha-hydroxyestrone [cytosol] + 16alpha-hydroxyestrone [endoplasmic reticulum] + 19-hydroxytestosterone [endoplasmic reticulum] + 21-hydroxyallopregnanolone [cytosol] + 27alpha-hydroxy-7-dehydrocholesterol [cytosol] + 2-hydroxy-17beta-estradiol-1-S-glutathione [cytosol] + 2-hydroxy-17beta-estradiol-1-S-glutathione [mitochondria] + 2-hydroxy-17beta-estradiol-1-S-glutathione [peroxisome] + 2-hydroxy-17beta-estradiol-1-S-glutathione [endoplasmic reticulum] + 2-hydroxy-17beta-estradiol-4-S-glutathione [cytosol] + 2-hydroxy-17beta-estradiol-4-S-glutathione [mitochondria] + 2-hydroxy-17beta-estradiol-4-S-glutathione [peroxisome] + 2-hydroxy-17beta-estradiol-4-S-glutathione [endoplasmic reticulum] + 2-hydroxy-3-methoxy-17beta-estradiol [cytosol] + 2-hydroxy-3-methoxyestrone [cytosol] + 2-hydroxyestradiol-17beta [lysosome] + 2-hydroxyestradiol-17beta [endoplasmic reticulum] + 2-hydroxyestrone-1-S-glutathione [cytosol] + 2-hydroxyestrone-1-S-glutathione [mitochondria] + 2-hydroxyestrone-1-S-glutathione [peroxisome] + 2-hydroxyestrone-1-S-glutathione [endoplasmic reticulum] + 2-hydroxyestrone-4-S-glutathione [cytosol] + 2-hydroxyestrone-4-S-glutathione [mitochondria] + 2-hydroxyestrone-4-S-glutathione [peroxisome] + 2-hydroxyestrone-4-S-glutathione [endoplasmic reticulum] + 2-methoxyestradiol-17beta [cytosol] + 2-methoxyestrone [cytosol] + 2-methoxyestrone [endoplasmic reticulum] + 3alpha,7alpha,12alpha,25-tetrahydroxy-5beta-cholestane-24-one [endoplasmic reticulum] + 3alpha-hydroxy-5alpha-pregnan-20-one [cytosol] + 3-monoiodo-L-thyronine [endoplasmic reticulum] + 3-O-methyldopa [cytosol] + 4-(2-amino-3-hydroxyphenyl)-4-oxobutanoic acid-O-glucoside [cytosol] + 4-(methylnitrosamino)-1-(1-oxido-3-pyridinyl)-1-butanone [cytosol] + 4,6,7-trihydroxy-1,2,3,4-tetrahydroisoquinoline [cytosol] + 4,6-dihydroxyquinoline [cytosol] + 4,8-dihydroxyquinoline [cytosol] + 4-hydroxy-17beta-estradiol-2-S-glutathione [cytosol] + 4-hydroxy-17beta-estradiol-2-S-glutathione [mitochondria] + 4-hydroxy-17beta-estradiol-2-S-glutathione [peroxisome] + 4-hydroxy-17beta-estradiol-2-S-glutathione [endoplasmic reticulum] + 4-hydroxy-2-nonenal [cytosol] + 4-hydroxyestrone-2-S-glutathione [cytosol] + 4-hydroxyestrone-2-S-glutathione [mitochondria] + 4-hydroxyestrone-2-S-glutathione [peroxisome] + 4-hydroxyestrone-2-S-glutathione [endoplasmic reticulum] + 4-methoxy-17beta-estradiol [cytosol] + 4-methoxyestrone [cytosol] + estrone-2,3-semiquinone [endoplasmic reticulum] + estrone-3,4-semiquinone [endoplasmic reticulum] + methaneselenol [cytosol] -> steroids [extracellular]. MAR00037, no gene assigned.
- 0.0721 glycyl-tRNA(gly) + 0.0801 L-alanyl-tRNA(ala) + 0.0512 L-arginyl-tRNA(arg) + 0.0375 L-asparaginyl-tRNA(asn) + 0.0556 L-aspartyl-tRNA(asp) + 0.0183 L-cysteinyl-tRNA(cys) + 0.0428 L-glutaminyl-tRNA(gln) + 0.0783 L-glutamyl-tRNA(glu) + 0.0228 L-histidyl-tRNA(his) + 0.0442 L-isoleucyl-tRNA(ile) + 0.0911 L-leucyl-tRNA(leu) + 0.0719 L-lysyl-tRNA(lys) + 0.0222 L-methionyl-tRNA(met) + 0.0368 L-phenylalanyl-tRNA(phe) + 0.051 L-prolyl-tRNA(pro) + 0.0661 L-seryl-tRNA(ser) + 0.0535 L-threonyl-tRNA(thr) + 0.0098 L-tryptophanyl-tRNA(trp) + 0.0281 L-tyrosyl-tRNA(tyr) + 0.0667 L-valyl-tRNA(val) -> 0.0801 tRNA(ala) + 0.0512 tRNA(arg) + 0.0375 tRNA(asn) + 0.0556 tRNA(asp) + 0.0183 tRNA(cys) + 0.0428 tRNA(gln) + 0.0783 tRNA(glu) + 0.0721 tRNA(gly) + 0.0228 tRNA(his) + 0.0442 tRNA(ile) + 0.0911 tRNA(leu) + 0.0719 tRNA(lys) + 0.0222 tRNA(met) + 0.0368 tRNA(phe) + 0.051 tRNA(pro) + 0.0661 tRNA(ser) + 0.0535 tRNA(thr) + 0.0098 tRNA(trp) + 0.0281 tRNA(tyr) + 0.0667 tRNA(val) + protein pool biomass in the cytosol. Protein pool for biomass reaction, no gene assigned.
- 45 ATP [cytosol] + 0.0267 DNA [nucleus] + 45 H2O [cytosol] + 0.1124 RNA [cytosol] + 0.4062 glycogen [cytosol] + 0.0012 cofactor pool biomass [cytosol] + 5.3375 protein pool biomass [cytosol] + 0.2212 lipid pool biomass [cytosol] + 0.4835 metabolite pool biomass [cytosol] -> 45 H+ [cytosol] + 45 Pi [cytosol] + biomass [cytosol]. Generic human cell biomass reaction, no gene assigned.
- 0.1155 cholesterol + 0.0115 cholesterol-ester pool + 0.0205 CL pool + 0.5029 PC-LD pool + 0.1905 PE-LD pool + 0.0692 PI pool + 0.019 PS-LD pool + 0.0613 SM pool + 0.0096 PG-CL pool -> lipid pool biomass in the cytosol. Lipid pool for biomass reaction, no gene assigned.
- 0.0043 (S)-dihydroorotate + 0.0014 2,3-bisphospho-D-glycerate + 0.0022 3-phospho-D-glycerate + 0.0025 3-phosphoserine + 0.0002 acetyl-CoA + 0.0033 ADP + 0.0046 AKG + 0.0404 alanine + 0.0002 AMP + 0.0015 arginine + 0.0012 asparagine + 0.0865 aspartate + 0.0271 ATP + 0.0034 citrate + 0.0234 CoA + 0.0052 CTP + 0.0005 cysteine + 0.0001 dAMP + 0.0002 dCMP + 0.0094 DHAP + 0.0088 fructose-1,6-bisphosphate + 0.0006 fructose-6-phosphate + 0.0028 fumarate + 0.0008 GAP + 0.0002 GDP + 0.0039 glucose-6-phosphate + 0.3694 glutamate + 0.0998 glutamine + 0.0215 glycine + 0.0001 GMP + 0.0179 GSH + 0.0001 GSSG + 0.0039 GTP + 0.0024 histidine + 0.0002 isocitrate + 0.0102 isoleucine + 0.0102 leucine + 0.0029 lysine + 0.0081 malate + 0.0037 methionine + 0.0029 NAD+ + 0.0004 NADH + 0.0002 NADP+ + 0.0004 NADPH + 0.0049 phenylalanine + 0.0102 phenylpyruvate + 0.0071 proline + 0.034 pyruvate + 0.0002 ribose-5-phosphate + 0.0282 serine + 0.0388 threonine + 0.001 tryptophan + 0.0054 tyrosine + 0.0008 UDP + 0.0088 UDP-glucose + 0.0006 UDP-glucuronate + 0.052 UDP-N-acetylglucosamine + 0.0102 UTP + 0.0088 valine -> metabolite pool biomass in the cytosol. Small metabolite pool for biomass reaction, no gene assigned.
- 0.0345 11-cis-retinol [cytosol] + 0.0172 18-hydroxy-all-trans-retinoate [cytosol] + 0.0172 18-hydroxy-all-trans-retinoate [endoplasmic reticulum] + 0.0172 24-oxo-1alpha,23,25-trihydroxyvitamin D3 [cytosol] + 0.0172 24-oxo-1alpha,23,25-trihydroxyvitamin D3 [mitochondria] + 0.0172 25-hydroxyvitamin D3-26,23-lactone [cytosol] + 0.0172 25-hydroxyvitamin D3-26,23-lactone [mitochondria] + 0.0345 3-carboxy-alpha-chromanol [cytosol] + 0.0172 4-hydroxyvitamin A1 [cytosol] + 0.0172 4-hydroxyvitamin A1 [endoplasmic reticulum] + 0.0172 4-OH-13-cis-retinal [cytosol] + 0.0172 4-OH-13-cis-retinal [endoplasmic reticulum] + 0.0172 4-OH-retinal [cytosol] + 0.0172 4-OH-retinal [endoplasmic reticulum] + 0.0345 4-oxo-13-cis-retinoate [endoplasmic reticulum] + 0.0172 4-oxo-9-cis-retinal [cytosol] + 0.0172 4-oxo-9-cis-retinal [endoplasmic reticulum] + 0.0172 4-oxo-9-cis-retinoyl-beta-glucuronide [cytosol] + 0.0172 4-oxo-9-cis-retinoyl-beta-glucuronide [endoplasmic reticulum] + 0.0172 4-oxo-all-trans-retinoate [cytosol] + 0.0172 4-oxo-all-trans-retinoate [endoplasmic reticulum] + 0.0345 4-oxoretinol [cytosol] + 0.0345 5,8-epoxy-13-cis-retinoate [cytosol] + 0.0345 9-cis-retinol [cytosol] + 0.0345 biotin [cytosol] + 0.0345 cobamide-coenzyme [mitochondria] + 0.0345 FADH2 [cytosol] + 0.0345 gamma-CEHC-glucuronide [cytosol] + 0.0345 heme [mitochondria] + 0.0345 L-carnitine [cytosol] + 0.0345 lipoic acid [cytosol] + 0.0345 N-retinylidene-N-retinylethanolamine [cytosol] + 0.0345 pyridoxal-phosphate [cytosol] + 0.0345 riboflavin [cytosol] + 0.0345 tetrahydrobiopterin [cytosol] + 0.0345 THF [cytosol] + 0.0345 thiamin-PP [cytosol] + 0.0345 ubiquinol [mitochondria] -> cofactor pool biomass [cytosol]. Cofactors and vitamins pool for biomass reaction, no gene assigned.